# Microbial metabolism in diverse environments - Paucibacter sp. KCTC 42545 (part 1 of 2)
KEGG pathway pkt01120
Organism: Paucibacter sp. KCTC 42545 (Prokaryotes > Bacteria > Betaproteobacteria > Roseateles)
Derived from the reference map by orthology, which does not show that the pathway is active here.
Only part of this genome's gene assignments is listed here.
Class: Pathway map

[Pentose phosphate pathway, non-oxidative phase, fructose-6P => ribose-5P (module M00007, complete in this genome)]
1. D-Fructose 6-phosphate + D-Glyceraldehyde 3-phosphate <=> D-Erythrose 4-phosphate + D-Xylulose 5-phosphate (R01067, EC 2.2.1.1). Catalysed by transketolase: AT984_16465.
2. D-Erythrose 4-phosphate + D-Fructose 6-phosphate <=> Sedoheptulose 7-phosphate + D-Glyceraldehyde 3-phosphate. Sedoheptulose 7-phosphate + D-Glyceraldehyde 3-phosphate <=> D-Erythrose 4-phosphate + D-Fructose 6-phosphate (R08575, EC 2.2.1.2). Catalysed by transaldolase: AT984_14830.
3. Sedoheptulose 7-phosphate + D-Glyceraldehyde 3-phosphate <=> D-Ribose 5-phosphate + D-Xylulose 5-phosphate (R01641, EC 2.2.1.1). Catalysed by transketolase: AT984_16465.
4. D-Xylulose 5-phosphate <=> D-Ribulose 5-phosphate. D-Ribulose 5-phosphate <=> D-Xylulose 5-phosphate (R01529, EC 5.1.3.1). Catalysed by ribulose-phosphate 3-epimerase: AT984_21500.
5. D-Ribulose 5-phosphate <=> D-Ribose 5-phosphate. D-Ribose 5-phosphate <=> D-Ribulose 5-phosphate (R01056, EC 5.3.1.6). Catalysed by ribose 5-phosphate isomerase A: AT984_09905.

[Entner-Doudoroff pathway, glucose-6P => glyceraldehyde-3P + pyruvate (module M00008, complete in this genome)]
1. beta-D-Glucose 6-phosphate <=> D-Glucono-1,5-lactone 6-phosphate. beta-D-Glucose 6-phosphate + NADP+ <=> D-Glucono-1,5-lactone 6-phosphate + NADPH + H+ (R02736, EC 1.1.1.363, 1.1.1.49). Catalysed by glucose-6-phosphate 1-dehydrogenase: AT984_14835.
2. D-Glucono-1,5-lactone 6-phosphate <=> 6-Phospho-D-gluconate. D-Glucono-1,5-lactone 6-phosphate + H2O <=> 6-Phospho-D-gluconate (R02035, EC 3.1.1.31). Catalysed by 6-phosphogluconolactonase: AT984_16030.
3. 6-Phospho-D-gluconate <=> 2-Dehydro-3-deoxy-6-phospho-D-gluconate. 6-Phospho-D-gluconate <=> 2-Dehydro-3-deoxy-6-phospho-D-gluconate + H2O (R02036, EC 4.2.1.12). Catalysed by phosphogluconate dehydratase: AT984_07270.
4. 2-Dehydro-3-deoxy-6-phospho-D-gluconate <=> D-Glyceraldehyde 3-phosphate + Pyruvate (R05605, EC 4.1.2.14). Catalysed by 2-dehydro-3-deoxyphosphogluconate aldolase / (4S)-4-hydroxy-2-oxoglutarate aldolase: AT984_07275.

[Assimilatory nitrate reduction, nitrate => ammonia (module M00531, complete in this genome)]
1. Nitrate <=> Nitrite. Nitrite + Acceptor + H2O <=> Nitrate + Reduced acceptor (R00798, EC 1.7.99.-). Catalysed by assimilatory nitrate reductase catalytic subunit: AT984_19665; nitrate reductase (cytochrome): AT984_21625.
2. Nitrite <=> Ammonia. Ammonia + 3 NAD+ + 2 H2O <=> Nitrite + 3 NADH + 3 H+ (R00787, EC 1.7.1.4). Catalysed by nitrite reductase [NAD(P)H] small subunit: AT984_19670; nitrite reductase [NAD(P)H] large subunit: AT984_19675. Alternatively: Ammonia + 3 NADP+ + 2 H2O <=> Nitrite + 3 NADPH + 3 H+ (R00789, EC 1.7.1.4). Catalysed by nitrite reductase [NAD(P)H] small subunit: AT984_19670; nitrite reductase [NAD(P)H] large subunit: AT984_19675.

[Phosphate acetyltransferase-acetate kinase pathway, acetyl-CoA => acetate (module M00579, complete in this genome)]
1. Acetyl-CoA <=> Acetyl phosphate. Acetyl-CoA + Orthophosphate <=> CoA + Acetyl phosphate (R00230, EC 2.3.1.8). Catalysed by phosphate acetyltransferase: AT984_01200.
2. Acetyl phosphate <=> Acetate. ATP + Acetate <=> ADP + Acetyl phosphate (R00315, EC 2.7.2.1). Catalysed by acetate kinase: AT984_01205.

[CAM (Crassulacean acid metabolism), dark (module M00168, complete in this genome)]
1. Phosphoenolpyruvate + CO2 <=> Oxaloacetate. Orthophosphate + Oxaloacetate <=> H2O + Phosphoenolpyruvate + CO2 (R00345, EC 4.1.1.31). Catalysed by phosphoenolpyruvate carboxylase: AT984_05180.
2. Oxaloacetate <=> (S)-Malate. (S)-Malate + NAD+ <=> Oxaloacetate + NADH + H+ (R00342, EC 1.1.1.37). Catalysed by malate dehydrogenase: AT984_09425.

[CAM (Crassulacean acid metabolism), light (module M00169, complete in this genome)]
1. (S)-Malate <=> Pyruvate + CO2. (S)-Malate + NADP+ <=> Pyruvate + CO2 + NADPH + H+ (R00216, EC 1.1.1.40). Catalysed by malate dehydrogenase (oxaloacetate-decarboxylating)(NADP+): AT984_00240, AT984_16705.
2. Pyruvate <=> Phosphoenolpyruvate. ATP + Pyruvate + Orthophosphate <=> AMP + Phosphoenolpyruvate + Diphosphate (R00206, EC 2.7.9.1). Catalysed by pyruvate, orthophosphate dikinase: AT984_00695.

[Reductive pentose phosphate cycle (Calvin cycle) (module M00165, partly present)]
1. CO2 + D-Ribulose 1,5-bisphosphate <=> 3-Phospho-D-glycerate. Reaction R00024.
2. 3-Phospho-D-glycerate <=> 3-Phospho-D-glyceroyl phosphate. ATP + 3-Phospho-D-glycerate <=> ADP + 3-Phospho-D-glyceroyl phosphate (R01512, EC 2.7.2.3). Catalysed by phosphoglycerate kinase: AT984_00225.
3. 3-Phospho-D-glyceroyl phosphate <=> D-Glyceraldehyde 3-phosphate. D-Glyceraldehyde 3-phosphate + Orthophosphate + NAD+ <=> 3-Phospho-D-glyceroyl phosphate + NADH + H+ (R01061, EC 1.2.1.12). Catalysed by glyceraldehyde 3-phosphate dehydrogenase (phosphorylating): AT984_16455.
4. D-Glyceraldehyde 3-phosphate <=> Glycerone phosphate (R01015, EC 5.3.1.1). Catalysed by triosephosphate isomerase (TIM): AT984_07645.
5. D-Glyceraldehyde 3-phosphate + Glycerone phosphate <=> D-Fructose 1,6-bisphosphate. D-Fructose 1,6-bisphosphate <=> Glycerone phosphate + D-Glyceraldehyde 3-phosphate (R01068, EC 4.1.2.13). Catalysed by fructose-bisphosphate aldolase, class II: AT984_00260.
6. D-Fructose 1,6-bisphosphate <=> D-Fructose 6-phosphate. D-Fructose 1,6-bisphosphate + H2O <=> D-Fructose 6-phosphate + Orthophosphate (R00762, EC 3.1.3.11). Catalysed by fructose-1,6-bisphosphatase I: AT984_13065.
7. D-Fructose 6-phosphate + D-Glyceraldehyde 3-phosphate <=> D-Erythrose 4-phosphate + D-Xylulose 5-phosphate. Reaction R01067 (AT984_16465), as in step 1 of module M00007.
8. D-Erythrose 4-phosphate + Glycerone phosphate <=> Sedoheptulose 1,7-bisphosphate. Sedoheptulose 1,7-bisphosphate <=> Glycerone phosphate + D-Erythrose 4-phosphate (R01829, EC 4.1.2.13). Catalysed by fructose-bisphosphate aldolase, class II: AT984_00260.
9. From the product of step 7: D-Erythrose 4-phosphate + D-Fructose 6-phosphate <=> Sedoheptulose 7-phosphate + D-Glyceraldehyde 3-phosphate. Reaction R08575 (AT984_14830), as in step 2 of module M00007.
10. From the product of step 8: Sedoheptulose 1,7-bisphosphate <=> Sedoheptulose 7-phosphate. Reaction R01845.
11. Sedoheptulose 7-phosphate + D-Glyceraldehyde 3-phosphate <=> D-Ribose 5-phosphate + D-Xylulose 5-phosphate. Reaction R01641 (AT984_16465), as in step 3 of module M00007.
12. D-Ribose 5-phosphate <=> D-Ribulose 5-phosphate. Reaction R01056 (AT984_09905), as in step 5 of module M00007.
13. From the product of step 11: D-Xylulose 5-phosphate <=> D-Ribulose 5-phosphate. Reaction R01529 (AT984_21500), as in step 4 of module M00007.
14. D-Ribulose 5-phosphate <=> D-Ribulose 1,5-bisphosphate. Reaction R01523.

[Pentose phosphate pathway (Pentose phosphate cycle) (module M00004, partly present)]
1. beta-D-Glucose 6-phosphate <=> D-Glucono-1,5-lactone 6-phosphate. Reaction R02736 (AT984_14835), as in step 1 of module M00008. Alternatively: beta-D-Glucose 6-phosphate + NAD+ <=> D-Glucono-1,5-lactone 6-phosphate + NADH + H+ (R10907, EC 1.1.1.363). Catalysed by glucose-6-phosphate 1-dehydrogenase: AT984_14835.
2. D-Glucono-1,5-lactone 6-phosphate <=> 6-Phospho-D-gluconate. Reaction R02035 (AT984_16030), as in step 2 of module M00008.
3. 6-Phospho-D-gluconate <=> D-Ribulose 5-phosphate. Reaction R01528 or R10221.
4. D-Ribulose 5-phosphate <=> D-Xylulose 5-phosphate. Reaction R01529 (AT984_21500), as in step 4 of module M00007.
5. From the product of step 3: D-Ribulose 5-phosphate <=> D-Ribose 5-phosphate. Reaction R01056 (AT984_09905), as in step 5 of module M00007.
6. D-Ribose 5-phosphate + D-Xylulose 5-phosphate <=> Sedoheptulose 7-phosphate + D-Glyceraldehyde 3-phosphate. Reaction R01641 (AT984_16465), as in step 3 of module M00007.
7. Sedoheptulose 7-phosphate + D-Glyceraldehyde 3-phosphate <=> D-Erythrose 4-phosphate + D-Fructose 6-phosphate. Reaction R08575 (AT984_14830), as in step 2 of module M00007.
8. D-Erythrose 4-phosphate + D-Xylulose 5-phosphate <=> D-Fructose 6-phosphate + D-Glyceraldehyde 3-phosphate. Reaction R01067 (AT984_16465), as in step 1 of module M00007.
9. D-Fructose 6-phosphate <=> alpha-D-Glucose 6-phosphate. alpha-D-Glucose 6-phosphate <=> D-Fructose 6-phosphate (R13199, EC 5.3.1.9). Catalysed by glucose-6-phosphate isomerase: AT984_14825.
10. alpha-D-Glucose 6-phosphate <=> beta-D-Glucose 6-phosphate (R02739, EC 5.1.3.15, 5.3.1.9). Catalysed by glucose-6-phosphate 1-epimerase: AT984_21190; glucose-6-phosphate isomerase: AT984_14825.

[Reductive citrate cycle (Arnon-Buchanan cycle) (module M00173, partly present)]
1. Acetyl-CoA <=> Pyruvate. Reaction R01196 or R10866.
2. Pyruvate <=> Phosphoenolpyruvate. ATP + Pyruvate + H2O <=> AMP + Phosphoenolpyruvate + Orthophosphate (R00199, EC 2.7.9.2). Catalysed by pyruvate, water dikinase: AT984_12400. Alternatively: Reaction R00206 (AT984_00695), as in step 2 of module M00169.
3. Phosphoenolpyruvate <=> Oxaloacetate. Reaction R00345 (AT984_05180), as in step 1 of module M00168.
4. Oxaloacetate <=> (S)-Malate. Reaction R00342 (AT984_09425), as in step 2 of module M00168.
5. (S)-Malate <=> Fumarate. (S)-Malate <=> Fumarate + H2O (R01082, EC 4.2.1.2). Catalysed by fumarate hydratase, class I: AT984_05490; fumarate hydratase, class II: AT984_03520.
6. Fumarate <=> Succinate. Quinone + Succinate <=> Hydroquinone + Fumarate (R02164, EC 1.3.5.1). Catalysed by succinate dehydrogenase flavoprotein subunit: AT984_09405; succinate dehydrogenase iron-sulfur subunit: sdhB (AT984_09400).
7. Succinate <=> Succinyl-CoA. ATP + Succinate + CoA <=> ADP + Orthophosphate + Succinyl-CoA (R00405, EC 6.2.1.5). Catalysed by succinyl-CoA synthetase alpha subunit: AT984_17600; succinyl-CoA synthetase beta subunit: sucC (AT984_17595).
8. Succinyl-CoA <=> 2-Oxoglutarate. Reaction R01197.
9. 2-Oxoglutarate <=> Isocitrate. Isocitrate + NADP+ <=> 2-Oxoglutarate + CO2 + NADPH + H+ (R00267, EC 1.1.1.42). Catalysed by isocitrate dehydrogenase: AT984_11335, AT984_11340.
10. Isocitrate <=> cis-Aconitate. Isocitrate <=> cis-Aconitate + H2O (R01900, EC 4.2.1.3). Catalysed by aconitate hydratase 2 / 2-methylisocitrate dehydratase: AT984_09450.
11. cis-Aconitate <=> Citrate. Citrate <=> cis-Aconitate + H2O (R01325, EC 4.2.1.3). Catalysed by aconitate hydratase 2 / 2-methylisocitrate dehydratase: AT984_09450.
12. Citrate <=> (3S)-Citryl-CoA. Reaction R01322.
13. (3S)-Citryl-CoA <=> Oxaloacetate + Acetyl-CoA. Reaction R00354.

[Phenylacetate degradation, phenylaxetate => acetyl-CoA/succinyl-CoA (module M00878, partly present)]
1. Phenylacetic acid <=> Phenylacetyl-CoA. ATP + Phenylacetic acid + CoA <=> AMP + Diphosphate + Phenylacetyl-CoA (R02539, EC 6.2.1.30). Catalysed by phenylacetate-CoA ligase: AT984_11960.
2. Phenylacetyl-CoA <=> 2-(1,2-Epoxy-1,2-dihydrophenyl)acetyl-CoA. Phenylacetyl-CoA + Oxygen + NADPH + H+ <=> 2-(1,2-Epoxy-1,2-dihydrophenyl)acetyl-CoA + H2O + NADP+ (R09838, EC 1.14.13.149). Catalysed by ring-1,2-phenylacetyl-CoA epoxidase subunit PaaA: AT984_11955; ring-1,2-phenylacetyl-CoA epoxidase subunit PaaB: AT984_11950; ring-1,2-phenylacetyl-CoA epoxidase subunit PaaC: AT984_11945.
3. 2-(1,2-Epoxy-1,2-dihydrophenyl)acetyl-CoA <=> 2-Oxepin-2(3H)-ylideneacetyl-CoA (R09837, EC 5.3.3.18). Catalysed by 2-(1,2-epoxy-1,2-dihydrophenyl)acetyl-CoA isomerase: AT984_11970.
4. 2-Oxepin-2(3H)-ylideneacetyl-CoA <=> 3-Oxo-5,6-dehydrosuberyl-CoA semialdehyde. 2-Oxepin-2(3H)-ylideneacetyl-CoA + H2O <=> 3-Oxo-5,6-dehydrosuberyl-CoA semialdehyde (R09836, EC 3.3.2.12). Catalysed by oxepin-CoA hydrolase / 3-oxo-5,6-dehydrosuberyl-CoA semialdehyde dehydrogenase: AT984_11920.
5. 3-Oxo-5,6-dehydrosuberyl-CoA semialdehyde <=> 3-Oxo-5,6-dehydrosuberyl-CoA. 3-Oxo-5,6-dehydrosuberyl-CoA semialdehyde + NADP+ + H2O <=> 3-Oxo-5,6-dehydrosuberyl-CoA + NADPH + H+ (R09820, EC 1.2.1.91). Catalysed by oxepin-CoA hydrolase / 3-oxo-5,6-dehydrosuberyl-CoA semialdehyde dehydrogenase: AT984_11920.
6. 3-Oxo-5,6-dehydrosuberyl-CoA <=> 5-Carboxy-2-pentenoyl-CoA. 3-Oxo-5,6-dehydrosuberyl-CoA + CoA <=> 5-Carboxy-2-pentenoyl-CoA + Acetyl-CoA (R09839, EC 2.3.1.223). Catalysed by 2-(1,2-epoxy-1,2-dihydrophenyl)acetyl-CoA isomerase: AT984_11970.
7. 5-Carboxy-2-pentenoyl-CoA <=> (3S)-3-Hydroxyadipyl-CoA. 5-Carboxy-2-pentenoyl-CoA + H2O <=> (3S)-3-Hydroxyadipyl-CoA (R06942, EC 4.2.1.17). Catalysed by enoyl-CoA hydratase: AT984_02035; 3-hydroxyacyl-CoA dehydrogenase / enoyl-CoA hydratase / 3-hydroxybutyryl-CoA epimerase: AT984_15340.
8. (3S)-3-Hydroxyadipyl-CoA <=> 3-Oxoadipyl-CoA. (3S)-3-Hydroxyadipyl-CoA + NAD+ <=> 3-Oxoadipyl-CoA + NADH + H+ (R06941, EC 1.1.1.157, 1.1.1.35). Catalysed by 3-hydroxybutyryl-CoA dehydrogenase: AT984_16125; 3-hydroxyacyl-CoA dehydrogenase / enoyl-CoA hydratase / 3-hydroxybutyryl-CoA epimerase: AT984_15340.
9. 3-Oxoadipyl-CoA <=> Succinyl-CoA. Succinyl-CoA + Acetyl-CoA <=> CoA + 3-Oxoadipyl-CoA (R00829, EC 2.3.1.16, 2.3.1.174). Catalysed by acetyl-CoA acyltransferase: AT984_03260, AT984_14695; 3-oxoadipyl-CoA thiolase: AT984_16115.

[Formaldehyde assimilation, serine pathway (module M00346, partly present)]
1. Glycine <=> L-Serine. 5,10-Methylenetetrahydrofolate + Glycine + H2O <=> Tetrahydrofolate + L-Serine (R00945, EC 2.1.2.1). Catalysed by glycine hydroxymethyltransferase: glyA (AT984_07155).
2. L-Serine <=> Hydroxypyruvate. Reaction R00588.
3. Hydroxypyruvate <=> D-Glycerate. D-Glycerate + NAD+ <=> Hydroxypyruvate + NADH + H+ (R01388, EC 1.1.1.81). Catalysed by glyoxylate/hydroxypyruvate/2-ketogluconate reductase: AT984_02755; glyoxylate/hydroxypyruvate reductase: AT984_16670.
4. D-Glycerate <=> 2-Phospho-D-glycerate. D-Glycerate + ATP <=> 2-Phospho-D-glycerate + ADP (R08572, EC 2.7.1.165). Catalysed by glycerate 2-kinase: AT984_07790.
5. 2-Phospho-D-glycerate <=> Phosphoenolpyruvate. 2-Phospho-D-glycerate <=> Phosphoenolpyruvate + H2O (R00658, EC 4.2.1.11). Catalysed by enolase 1/2/3: eno (AT984_07425).
6. Phosphoenolpyruvate <=> Oxaloacetate. Reaction R00345 (AT984_05180), as in step 1 of module M00168.
7. Oxaloacetate <=> (S)-Malate. Reaction R00342 (AT984_09425), as in step 2 of module M00168.
8. (S)-Malate <=> L-Malyl-CoA. Reaction R01256.
9. L-Malyl-CoA <=> Glyoxylate. Reaction R00473.
10. Glyoxylate <=> Glycine. Reaction R00588.

[Dimethylsulfoniopropionate (DMSP) degradation, demethylation pathway, DMSP => methanethiol (module M00990, partly present)]
1. S,S-Dimethyl-beta-propiothetin <=> 3-(Methylthio)propanoate. Reaction R10333.
2. 3-(Methylthio)propanoate <=> 3-(Methylthio)propanoyl-CoA. ATP + 3-(Methylthio)propanoate + CoA <=> AMP + Diphosphate + 3-(Methylthio)propanoyl-CoA (R10820, EC 6.2.1.44). Catalysed by 3-(methylthio)propionyl---CoA ligase: AT984_03175.
3. 3-(Methylthio)propanoyl-CoA <=> 3-(Methylthio)acryloyl-CoA. 3-(Methylthio)propanoyl-CoA + Acceptor <=> 3-(Methylthio)acryloyl-CoA + Reduced acceptor (R11130, EC 1.3.99.41). Catalysed by 3-(methylsulfanyl)propanoyl-CoA dehydrogenase: AT984_12700, AT984_14710.
4. 3-(Methylthio)acryloyl-CoA <=> Methanethiol + Acetaldehyde. Reaction R10936.

[Further reactions]
Acetyl-CoA <=> Malonyl-CoA. ATP + Acetyl-CoA + HCO3- <=> ADP + Orthophosphate + Malonyl-CoA (R00742, EC 6.4.1.2). Catalysed by acetyl-CoA carboxylase, biotin carboxylase subunit: AT984_14310; acetyl-CoA carboxylase carboxyl transferase subunit alpha: AT984_11275; acetyl-CoA carboxylase carboxyl transferase subunit beta: AT984_09055; acetyl-CoA carboxylase biotin carboxyl carrier protein: AT984_14305.
3-Hydroxypropionyl-CoA <=> Propenoyl-CoA. 3-Hydroxypropionyl-CoA <=> Propenoyl-CoA + H2O (R03045, EC 4.2.1.17). Catalysed by enoyl-CoA hydratase: AT984_02035; 3-hydroxyacyl-CoA dehydrogenase / enoyl-CoA hydratase / 3-hydroxybutyryl-CoA epimerase: AT984_15340.
Propanoyl-CoA <=> (S)-Methylmalonyl-CoA. ATP + Propanoyl-CoA + HCO3- <=> ADP + Orthophosphate + (S)-Methylmalonyl-CoA (R01859, EC 6.4.1.3). Catalysed by propionyl-CoA carboxylase alpha subunit: AT984_09120; propionyl-CoA carboxylase beta subunit: AT984_09130.
(R)-Methylmalonyl-CoA <=> Succinyl-CoA (R00833, EC 5.4.99.2). Catalysed by methylmalonyl-CoA mutase: AT984_09145.
Crotonoyl-CoA <=> (S)-3-Hydroxybutanoyl-CoA. (S)-3-Hydroxybutanoyl-CoA <=> Crotonoyl-CoA + H2O (R03026, EC 4.2.1.17). Catalysed by enoyl-CoA hydratase: AT984_02035; 3-hydroxyacyl-CoA dehydrogenase / enoyl-CoA hydratase / 3-hydroxybutyryl-CoA epimerase: AT984_15340.
(S)-3-Hydroxybutanoyl-CoA <=> Acetoacetyl-CoA. (S)-3-Hydroxybutanoyl-CoA + NAD+ <=> Acetoacetyl-CoA + NADH + H+ (R01975, EC 1.1.1.35). Catalysed by 3-hydroxyacyl-CoA dehydrogenase / enoyl-CoA hydratase / 3-hydroxybutyryl-CoA epimerase: AT984_15340; 3-hydroxyacyl-CoA dehydrogenase: AT984_03255, AT984_14700.
Acetoacetyl-CoA <=> Acetyl-CoA. 2 Acetyl-CoA <=> CoA + Acetoacetyl-CoA (R00238, EC 2.3.1.16, 2.3.1.9). Catalysed by acetyl-CoA C-acetyltransferase: AT984_01000, AT984_03040, AT984_03260, AT984_15335; acetyl-CoA acyltransferase: AT984_03260, AT984_14695.
2-Hydroxymuconate <=> gamma-Oxalocrotonate (R03966, EC 5.3.2.6). Catalysed by 4-oxalocrotonate tautomerase: AT984_06080.
2-Hydroxy-5-methyl-cis,cis-muconate <=> 2-Oxo-5-methyl-cis-muconate (R05389, EC 5.3.2.6). Catalysed by 4-oxalocrotonate tautomerase: AT984_06080.
Acetoacetyl-CoA <=> (R)-3-Hydroxybutanoyl-CoA. (R)-3-Hydroxybutanoyl-CoA + NADP+ <=> Acetoacetyl-CoA + NADPH + H+ (R01977, EC 1.1.1.36). Catalysed by acetoacetyl-CoA reductase: AT984_03045.
(R)-3-Hydroxybutanoyl-CoA <=> Crotonoyl-CoA. (R)-3-Hydroxybutanoyl-CoA <=> Crotonoyl-CoA + H2O (R03027, EC 4.2.1.55). Catalysed by 3-hydroxybutyryl-CoA dehydratase: AT984_00710.
Oxaloacetate + Acetyl-CoA <=> Citrate. Citrate + CoA <=> Acetyl-CoA + H2O + Oxaloacetate (R00351, EC 2.3.3.1). Catalysed by citrate synthase: gltA (AT984_09390).
Isocitrate <=> Oxalosuccinate. Isocitrate + NADP+ <=> Oxalosuccinate + NADPH + H+ (R01899, EC 1.1.1.42). Catalysed by isocitrate dehydrogenase: AT984_11335, AT984_11340.
Oxalosuccinate <=> 2-Oxoglutarate. Oxalosuccinate <=> 2-Oxoglutarate + CO2 (R00268, EC 1.1.1.42). Catalysed by isocitrate dehydrogenase: AT984_11335, AT984_11340.
2-Oxoglutarate <=> L-Glutamate. L-Glutamate + NADP+ + H2O <=> 2-Oxoglutarate + Ammonia + NADPH + H+ (R00248, EC 1.4.1.13, 1.4.1.3). Catalysed by glutamate dehydrogenase (NAD(P)+): AT984_17730; glutamate synthase (NADPH) large chain: AT984_14910; glutamate synthase (NADPH) small chain: gltD (AT984_14905).
5-Oxopentanoate <=> Glutarate. 5-Oxopentanoate + NAD+ + H2O <=> Glutarate + NADH + H+ (R02401, EC 1.2.1.20). Catalysed by succinate-semialdehyde dehydrogenase / glutarate-semialdehyde dehydrogenase: gabD (AT984_00685), gabD (AT984_12980).
Glutarate <=> Glutaryl-CoA. Glutarate + Succinyl-CoA <=> Glutaryl-CoA + Succinate (R13035, EC 2.8.3.-). Catalysed by glutaryl-CoA transferase: AT984_22135.
Glutaryl-CoA <=> Crotonoyl-CoA. Glutaryl-CoA + Electron-transferring flavoprotein <=> Crotonoyl-CoA + Reduced electron-transferring flavoprotein + CO2 (R02488, EC 1.3.8.6). Catalysed by glutaryl-CoA dehydrogenase: AT984_10440.
Delta1-Piperideine-2-carboxylate <=> L-Pipecolate. L-Pipecolate + NADP+ <=> Delta1-Piperideine-2-carboxylate + NADPH + H+ (R02203, EC 1.5.1.1). Catalysed by 1-piperideine-2-carboxylate/1-pyrroline-2-carboxylate reductase [NAD(P)H]: AT984_14370.
L-2-Aminoadipate 6-semialdehyde <=> L-2-Aminoadipate (R13037). Catalysed by L-aminoadipate-semialdehyde dehydrogenase: AT984_16195.
trans-3-Hydroxycinnamate <=> trans-2,3-Dihydroxycinnamate. trans-3-Hydroxycinnamate + Oxygen + NADH + H+ <=> trans-2,3-Dihydroxycinnamate + H2O + NAD+ (R06787, EC 1.14.13.127). Catalysed by 3-(3-hydroxy-phenyl)propionate hydroxylase: AT984_13220.
Acetate <=> Acetyl-CoA. ATP + Acetate + CoA <=> AMP + Diphosphate + Acetyl-CoA (R00235, EC 6.2.1.1). Catalysed by acetyl-CoA synthetase: AT984_05505.
Formate + Tetrahydrofolate <=> 10-Formyltetrahydrofolate. Tetrahydrofolate + Formate + ATP <=> ADP + Orthophosphate + 10-Formyltetrahydrofolate (R00943, EC 6.3.4.3). Catalysed by formate--tetrahydrofolate ligase: AT984_08600.
10-Formyltetrahydrofolate <=> 5,10-Methenyltetrahydrofolate. 5,10-Methenyltetrahydrofolate + H2O <=> 10-Formyltetrahydrofolate + H+ (R01655, EC 3.5.4.9). Catalysed by methylenetetrahydrofolate dehydrogenase (NADP+) / methenyltetrahydrofolate cyclohydrolase: AT984_02910.
5,10-Methenyltetrahydrofolate <=> 5,10-Methylenetetrahydrofolate. 5,10-Methylenetetrahydrofolate + NADP+ <=> 5,10-Methenyltetrahydrofolate + NADPH (R01220, EC 1.5.1.5). Catalysed by methylenetetrahydrofolate dehydrogenase (NADP+) / methenyltetrahydrofolate cyclohydrolase: AT984_02910.
5,10-Methylenetetrahydrofolate <=> 5-Methyltetrahydrofolate. 5-Methyltetrahydrofolate + NAD+ <=> 5,10-Methylenetetrahydrofolate + NADH + H+ (R07168, EC 1.5.1.54). Catalysed by methylenetetrahydrofolate reductase (NADH): AT984_00420.
(2R)-3-Sulfolactate <=> 3-Sulfopyruvate. (2R)-3-Sulfolactate + NAD+ <=> 3-Sulfopyruvate + NADH + H+ (R07136, EC 1.1.1.37). Catalysed by malate dehydrogenase: AT984_09425.
L-Aspartate <=> 4-Phospho-L-aspartate. ATP + L-Aspartate <=> ADP + 4-Phospho-L-aspartate (R00480, EC 2.7.2.4). Catalysed by aspartate kinase: AT984_11265.
4-Phospho-L-aspartate <=> L-Aspartate 4-semialdehyde. L-Aspartate 4-semialdehyde + Orthophosphate + NADP+ <=> 4-Phospho-L-aspartate + NADPH + H+ (R02291, EC 1.2.1.11). Catalysed by aspartate-semialdehyde dehydrogenase: AT984_09085.
3-Oxopropanoate <=> Acetyl-CoA. 3-Oxopropanoate + CoA + NAD+ <=> Acetyl-CoA + CO2 + NADH + H+ (R00705, EC 1.2.1.18, 1.2.1.27). Catalysed by malonate-semialdehyde dehydrogenase (acetylating) / methylmalonate-semialdehyde dehydrogenase: AT984_19905.
3-Oxopropanoate <=> Acetyl-CoA. 3-Oxopropanoate + CoA + NADP+ <=> Acetyl-CoA + CO2 + NADPH + H+ (R00706, EC 1.2.1.18). Catalysed by malonate-semialdehyde dehydrogenase (acetylating) / methylmalonate-semialdehyde dehydrogenase: AT984_19905.
D-Fructose 6-phosphate <=> D-Fructose 1,6-bisphosphate. ATP + D-Fructose 6-phosphate <=> ADP + D-Fructose 1,6-bisphosphate (R00756, EC 2.7.1.11). Catalysed by 6-phosphofructokinase 2: AT984_00375; ATP-dependent phosphofructokinase / diphosphate-dependent phosphofructokinase: AT984_15630.
Sulfate <=> Adenylyl sulfate. ATP + Sulfate <=> Diphosphate + Adenylyl sulfate (R00529, EC 2.7.7.4). Catalysed by sulfate adenylyltransferase subunit 1: AT984_13725; sulfate adenylyltransferase subunit 2: AT984_13720.
3'-Phosphoadenylyl sulfate <=> Sulfite. Thioredoxin + 3'-Phosphoadenylyl sulfate <=> Thioredoxin disulfide + Sulfite + Adenosine 3',5'-bisphosphate (R02021, EC 1.8.4.8). Catalysed by phosphoadenosine phosphosulfate reductase: AT984_13715.
Sulfite <=> Hydrogen sulfide. Hydrogen sulfide + 3 NADP+ + 3 H2O <=> Sulfite + 3 NADPH + 3 H+ (R00858, EC 1.8.1.2). Catalysed by sulfite reductase (NADPH) hemoprotein beta-component: AT984_13705.
Nitrite <=> Nitric oxide. Nitric oxide + H2O + Ferricytochrome c <=> Nitrite + Ferrocytochrome c + H+ (R00783, EC 1.7.2.1). Catalysed by nitrite reductase (NO-forming) / hydroxylamine reductase: AT984_08175.
Nitrite <=> Nitric oxide. Nitric oxide + H2O + Oxidized azurin <=> Nitrite + Reduced azurin + H+ (R00785, EC 1.7.2.1). Catalysed by nitrite reductase (NO-forming) / hydroxylamine reductase: AT984_08175.
Thiosulfate <=> Tetrathionate. 2 Thiosulfate + 2 Ferricytochrome c <=> Tetrathionate + 2 Ferrocytochrome c (R00029, EC 1.8.2.2). Catalysed by thiosulfate dehydrogenase: AT984_19050.
(Z)-But-2-ene-1,2,3-tricarboxylate <=> (2S,3R)-3-Hydroxybutane-1,2,3-tricarboxylate. (2S,3R)-3-Hydroxybutane-1,2,3-tricarboxylate <=> (Z)-But-2-ene-1,2,3-tricarboxylate + H2O (R04425, EC 4.2.1.99). Catalysed by aconitate hydratase 2 / 2-methylisocitrate dehydratase: AT984_09450.
Nitric oxide <=> Nitrous oxide. 2 Nitric oxide + 2 Ferrocytochrome c + 2 H+ <=> Nitrous oxide + 2 Ferricytochrome c + H2O (R00294, EC 1.7.2.5). Catalysed by nitric oxide reductase subunit B: AT984_08255.
Glycolate <=> Glyoxylate. Glycolate + NADP+ <=> Glyoxylate + NADPH + H+ (R00465, EC 1.1.1.79). Catalysed by glyoxylate/hydroxypyruvate/2-ketogluconate reductase: AT984_02755; glyoxylate/hydroxypyruvate reductase: AT984_16670.
Glycolate <=> Glyoxylate. Glycolate + Oxygen <=> Glyoxylate + Hydrogen peroxide (R00475, EC 1.1.3.15). Catalysed by glycolate dehydrogenase FAD-linked subunit: AT984_20720; glycolate dehydrogenase FAD-binding subunit: glcE (AT984_20715); glycolate dehydrogenase iron-sulfur subunit: glcF (AT984_20705).
Glycolate <=> Glyoxylate. Glycolate + Acceptor <=> Glyoxylate + Reduced acceptor (R00476, EC 1.1.99.14). Catalysed by glycolate dehydrogenase FAD-linked subunit: AT984_20720; glycolate dehydrogenase FAD-binding subunit: glcE; glycolate dehydrogenase iron-sulfur subunit: glcF.
Succinate <=> Succinyl-CoA. Succinyl-CoA + Acetate <=> Acetyl-CoA + Succinate (R10343, EC 2.8.3.18). Catalysed by succinyl-CoA:acetate CoA-transferase: AT984_11660.
Fumarate + Acetoacetate <=> 4-Fumarylacetoacetate. Acetoacetate + Fumarate <=> 4-Fumarylacetoacetate + H2O (R01364, EC 3.7.1.2). Catalysed by fumarylacetoacetase: AT984_13210; fumarylacetoacetate (FAA) hydrolase: AT984_20955.
(S)-Malate <=> Glyoxylate. (S)-Malate + CoA <=> Acetyl-CoA + H2O + Glyoxylate (R00472, EC 2.3.3.9). Catalysed by malate synthase: AT984_17010.
Pyruvate <=> Phosphoenolpyruvate. ATP + Pyruvate <=> ADP + Phosphoenolpyruvate (R00200, EC 2.7.1.40). Catalysed by pyruvate kinase: AT984_00245.
Phosphonoacetaldehyde <=> Acetaldehyde. Phosphonoacetaldehyde + H2O <=> Acetaldehyde + Orthophosphate (R00747, EC 3.11.1.1). Catalysed by phosphonoacetaldehyde hydrolase: AT984_10385.
